Degradation of aromatic compounds - Endozoicomonas euniceicola
KEGG pathway eei01220
Organism: Endozoicomonas euniceicola (Prokaryotes > Bacteria > other Gammaproteobacteria > Endozoicomonas)
Projected from a reference pathway through KEGG orthologs, so not all of it need apply to this organism.
Class: Pathway map

Microorganisms are known to be capable of degrading diverse chemical substances including man-made chemicals in the environment that are mostly aromatic compounds. This diagram illustrates combination patterns of reaction modules for biodegradation of aromatic compounds, consisting of three main types of ring dihydroxylation modules, followed by meta- or ortho-cleavage modules, together with an optional preprocessing module for converting methyl group to carboxyl group on the aromatic ring.

Reactions:
- Acetaldehyde => Acetyl-CoA. Acetaldehyde + CoA + NAD+ <=> Acetyl-CoA + NADH + H+ (R00228, EC 1.2.1.10). Catalysed by acetaldehyde dehydrogenase / alcohol dehydrogenase: adhE (NX720_19225).
- Phenol => 4-Hydroxybenzoate. 4-Hydroxybenzoate <=> Phenol + CO2 (R01238, EC 4.1.1.61). Catalysed by flavin prenyltransferase: NX720_06430.
- 1-Hydroxymethylnaphthalene => 1-Naphthaldehyde. 1-Hydroxymethylnaphthalene + NAD+ <=> 1-Naphthaldehyde + NADH + H+ (R06917, EC 1.1.1.1). Catalysed by S-(hydroxymethyl)glutathione dehydrogenase / alcohol dehydrogenase: NX720_04065, NX720_09650; acetaldehyde dehydrogenase / alcohol dehydrogenase: adhE; alcohol dehydrogenase, propanol-preferring: adhP (NX720_09660).
- (2-Naphthyl)methanol => 2-Naphthaldehyde. (2-Naphthyl)methanol + NAD+ <=> 2-Naphthaldehyde + NADH + H+ (R06927, EC 1.1.1.1). Catalysed by S-(hydroxymethyl)glutathione dehydrogenase / alcohol dehydrogenase: NX720_04065, NX720_09650; acetaldehyde dehydrogenase / alcohol dehydrogenase: adhE; alcohol dehydrogenase, propanol-preferring: adhP.
